One subsystem of Klebsiella_aerogenes_MODEL (pavan-kumar-s/community_modelling), a genome-scale metabolic model of Klebsiella aerogenes: 11 reactions and 16 genes.
The model file names no subsystems; reactions are grouped by the subsystem or pathway that their identifiers have in BiGG, VMH, KEGG or MetaCyc, so a group may be only a fragment of its pathway.

1. (R)-2,3-Dihydroxy-3-methylpentanoate:NADP+ oxidoreductase (isomerizing), EC 1.1.1.86
   NADP + 2,3-Dihydroxy-3-methylvalerate <-> NADPH + H+ + (R)-3-Hydroxy-3-methyl-2-oxopentanoate  (cytosol)
   Genes: Klebsiella_aerogenes.CDS.4644

2. L-Valine:pyruvate aminotransferase, EC 2.6.1.66
   Pyruvate + L-Valine <-> L-Alanine + 3-Methyl-2-oxobutanoate  (cytosol)
   Genes: Klebsiella_aerogenes.CDS.3749 and Klebsiella_aerogenes.CDS.3467

3. acetyl-CoA:3-methyl-2-oxobutanoate C-acetyltransferase (thioester-hydrolysing, carboxymethyl-forming), EC 2.3.3.13, 4.1.3.12
   H2O + Acetyl-CoA + 3-Methyl-2-oxobutanoate -> CoA + H+ + 2-Isopropylmalate  (cytosol)
   Genes: Klebsiella_aerogenes.CDS.1621 and Klebsiella_aerogenes.CDS.3003

4. 2-Isopropylmalate hydro-lyase, EC 4.2.1.33
   2-Isopropylmalate <-> H2O + 2-Isopropylmaleate  (cytosol)
   Genes: Klebsiella_aerogenes.CDS.3000 or (Klebsiella_aerogenes.CDS.3000 and Klebsiella_aerogenes.CDS.3001) or Klebsiella_aerogenes.CDS.3001

5. 3-Isopropylmalate hydro-lyase, EC 4.2.1.33
   3-Isopropylmalate <-> H2O + 2-Isopropylmaleate  (cytosol)
   Genes: Klebsiella_aerogenes.CDS.3000 or (Klebsiella_aerogenes.CDS.3000 and Klebsiella_aerogenes.CDS.3001) or Klebsiella_aerogenes.CDS.3001

6. 3-Isopropylmalate:NAD+ oxidoreductase, EC 1.1.1.85
   NAD + 3-Isopropylmalate <-> NADH + H+ + 2-isopropyl-3-oxosuccinate  (cytosol)
   Genes: Klebsiella_aerogenes.CDS.3002

7. 2-Oxo-4-methyl-3-carboxypentanoate decarboxylation
   H+ + 2-isopropyl-3-oxosuccinate -> CO2 + 4MOP  (cytosol)

8. (R)-2,3-Dihydroxy-3-methylpentanoate hydro-lyase, EC 4.2.1.9
   2,3-Dihydroxy-3-methylvalerate -> H2O + 3MOP  (cytosol)
   Genes: Klebsiella_aerogenes.CDS.4641

9. (2R,3S)-3-methylmalate:NAD+ oxidoreductase, EC 1.1.1.85
   NADH + CO2 + 2-Oxobutyrate <-> NAD + D-erythro-3-Methylmalate  (cytosol)
   Genes: Klebsiella_aerogenes.CDS.3002

10. (R)-2,3-Dihydroxy-3-methylbutanoate:NADP+ oxidoreductase (isomerizing), EC 1.1.1.86
   NADP + 2,3-Dihydroxy-isovalerate <-> NADPH + H+ + 2-Oxo-3-hydroxyisovalerate  (cytosol)
   Genes: Klebsiella_aerogenes.CDS.4644

11. pyruvate:2-oxobutanoate acetaldehydetransferase (decarboxylating), EC 2.2.1.6
   Pyruvate + H+ + 2-Oxobutyrate -> CO2 + 2-Aceto-2-hydroxybutanoate  (cytosol)
   Genes: Klebsiella_aerogenes.CDS.1392 or (Klebsiella_aerogenes.CDS.3005 and Klebsiella_aerogenes.CDS.3900 and Klebsiella_aerogenes.CDS.4638) or (Klebsiella_aerogenes.CDS.3899 and Klebsiella_aerogenes.CDS.4639 and Klebsiella_aerogenes.CDS.3006)

Genes: Klebsiella_aerogenes.CDS.1621, Klebsiella_aerogenes.CDS.3003, Klebsiella_aerogenes.CDS.4644, Klebsiella_aerogenes.CDS.3749, Klebsiella_aerogenes.CDS.3467, Klebsiella_aerogenes.CDS.3000, Klebsiella_aerogenes.CDS.3001, Klebsiella_aerogenes.CDS.3002, Klebsiella_aerogenes.CDS.4641, Klebsiella_aerogenes.CDS.1392, Klebsiella_aerogenes.CDS.3005, Klebsiella_aerogenes.CDS.3900, Klebsiella_aerogenes.CDS.4638, Klebsiella_aerogenes.CDS.3899, Klebsiella_aerogenes.CDS.4639, Klebsiella_aerogenes.CDS.3006

Subsystem: Valine, leucine and isoleucine biosynthesis